One subsystem of Burkholderia.gladioli_20_model (LanCong07/maize), a genome-scale metabolic model of Burkholderia gladioli: 34 reactions.
The model file names no subsystems; reactions are grouped by the subsystem or pathway that their identifiers have in BiGG, VMH, KEGG or MetaCyc, so a group may be only a fragment of its pathway.

reaction | equation | compartment | EC | gene rule | PMID
N acetyl D mannosamine proton symport | N-Acetyl-D-mannosamine [extracellular space] + H+ [extracellular space] -> N-Acetyl-D-mannosamine [cytosol] + H+ [cytosol] | several | - | - | -
Acetate reversible transport via proton symport | Acetate [cytosol] + H+ [extracellular space] -> Acetate [extracellular space] + H+ [cytosol] | several | - | - | -
AMP transport inout via proton symport | AMP [extracellular space] + H+ [extracellular space] -> AMP [cytosol] + H+ [cytosol] | several | - | - | -
L-aspartate transport via ABC system | L-Aspartate [extracellular space] + ATP [cytosol] + H2O [cytosol] -> ADP [cytosol] + L-Aspartate [cytosol] + H+ [cytosol] + Phosphate [cytosol] | several | 3.6.3.21 | - | -
CMP transport inout via proton symport | CMP [extracellular space] + H+ [extracellular space] -> CMP [cytosol] + H+ [cytosol] | several | - | - | -
Cobalt transport via ABC system | ATP [cytosol] + Co2+ [extracellular space] + H2O [cytosol] -> ADP [cytosol] + Co2+ [cytosol] + H+ [cytosol] + Phosphate [cytosol] | several | - | - | -
L-cysteine transport via ABC system | ATP [cytosol] + L-Cysteine [extracellular space] + H2O [cytosol] -> ADP [cytosol] + L-Cysteine [cytosol] + H+ [cytosol] + Phosphate [cytosol] | several | 3.6.3.21 | - | -
Copper transport via ABC system | ATP [cytosol] + Copper [extracellular space] + H2O [cytosol] -> ADP [cytosol] + Copper [cytosol] + H+ [cytosol] + Phosphate [cytosol] | several | 3.6.3.4 | - | -
DTMP transport inout via proton symport | DTMP [extracellular space] + H+ [extracellular space] -> DTMP [cytosol] + H+ [cytosol] | several | - | - | -
Iron (II) transport via ABC system | ATP [cytosol] + Fe2+ [extracellular space] + H2O [cytosol] -> ADP [cytosol] + Fe2+ [cytosol] + H+ [cytosol] + Phosphate [cytosol] | several | - | - | -
Iron (III) transport via ABC system | ATP [cytosol] + Iron (Fe3+) [extracellular space] + H2O [cytosol] -> ADP [cytosol] + Iron (Fe3+) [cytosol] + H+ [cytosol] + Phosphate [cytosol] | several | 3.6.3.30 | - | -
Galactarate transport in via proton symport | D Galactarate [extracellular space] + H+ [extracellular space] -> D Galactarate [cytosol] + H+ [cytosol] | several | - | - | -
L-glutamine transport via ABC system | ATP [cytosol] + L-Glutamine [extracellular space] + H2O [cytosol] -> ADP [cytosol] + L-Glutamine [cytosol] + H+ [cytosol] + Phosphate [cytosol] | several | 3.6.3.21 | - | -
GMP transport inout via proton symport | GMP [extracellular space] + H+ [extracellular space] -> GMP [cytosol] + H+ [cytosol] | several | - | - | -
L-isoleucine transport via ABC system | ATP [cytosol] + H2O [cytosol] + L-Isoleucine [extracellular space] -> ADP [cytosol] + H+ [cytosol] + L-Isoleucine [cytosol] + Phosphate [cytosol] | several | - | - | -
L leucine reversible transport via proton symport | H+ [extracellular space] + L-Leucine [extracellular space] -> H+ [cytosol] + L-Leucine [cytosol] | several | - | - | -
Tripeptide transport | ATP [cytosol] + H2O [cytosol] + Lysine-glutamine-glycine tripeptide [extracellular space] -> ADP [cytosol] + H+ [cytosol] + Lysine-glutamine-glycine tripeptide [cytosol] + Phosphate [cytosol] | several | - | - | -
L-methionine transport via ABC system | ATP [cytosol] + H2O [cytosol] + L-Methionine [extracellular space] -> ADP [cytosol] + H+ [cytosol] + L-Methionine [cytosol] + Phosphate [cytosol] | several | - | - | -
Magnesium transport via ABC system | ATP [cytosol] + H2O [cytosol] + Magnesium [extracellular space] -> ADP [cytosol] + H+ [cytosol] + Magnesium [cytosol] + Phosphate [cytosol] | several | 3.6.3.2 | - | -
Manganese transport via ABC system | ATP [cytosol] + H2O [cytosol] + Manganese [extracellular space] -> ADP [cytosol] + H+ [cytosol] + Manganese [cytosol] + Phosphate [cytosol] | several | 3.6.3.35 | - | -
Methanesulfonate transport via ABC system | ATP [cytosol] + H2O [cytosol] + Methanesulfonate [extracellular space] -> ADP [cytosol] + H+ [cytosol] + Methanesulfonate [cytosol] + Phosphate [cytosol] | several | - | - | -
Nitrate transport in via nitrite antiport | Nitrite [cytosol] + Nitrate [extracellular space] -> Nitrite [extracellular space] + Nitrate [cytosol] | several | - | - | -
Tripeptide Opp3 transport | ATP [cytosol] + H2O [cytosol] + Proline-histidine-glutamine tripeptide [extracellular space] -> ADP [cytosol] + H+ [cytosol] + Phosphate [cytosol] + Proline-histidine-glutamine tripeptide [cytosol] | several | - | - | -
L-proline transport via ABC system | ATP [cytosol] + H2O [cytosol] + L-Proline [extracellular space] -> ADP [cytosol] + H+ [cytosol] + Phosphate [cytosol] + L-Proline [cytosol] | several | - | - | -
Tripeptide transport | ATP [cytosol] + H2O [cytosol] + Serine-glutamine-glycine tripeptide [extracellular space] -> ADP [cytosol] + H+ [cytosol] + Phosphate [cytosol] + Serine-glutamine-glycine tripeptide [cytosol] | several | - | - | -
Taurine transport via ABC system | ATP [cytosol] + H2O [cytosol] + Taurine [extracellular space] -> ADP [cytosol] + H+ [cytosol] + Phosphate [cytosol] + Taurine [cytosol] | several | 3.6.3.36 | - | -
UMP transport in via proton symport | H+ [extracellular space] + UMP [extracellular space] -> H+ [cytosol] + UMP [cytosol] | several | - | - | -
L-valine transport via ABC system | ATP [cytosol] + H2O [cytosol] + L-Valine [extracellular space] -> ADP [cytosol] + H+ [cytosol] + Phosphate [cytosol] + L-Valine [cytosol] | several | - | - | -
Zinc transport via ABC system | ATP [cytosol] + H2O [cytosol] + Zinc [extracellular space] -> ADP [cytosol] + H+ [cytosol] + Phosphate [cytosol] + Zinc [cytosol] | several | 3.6.3.5 | - | -
Boundary reactions, extracellular space, both ways: Coenzyme A; Chloride; D-Fructose 6-phosphate.
Boundary reactions, cytosol, both ways: Indole 3 acetaldehyde.
Boundary reactions, extracellular space, leaves the system: Folate.

Subsystem: Transport